JX_bin_12_pep (JianfengLiu1/Biohydrogen_GEMs_iMeta): Fatty Acid Degradation
Organism: an organism or community that the file does not name
4 reactions and 2 genes.
The model file names no subsystems; reactions are grouped by the subsystem or pathway that their identifiers have in BiGG, VMH, KEGG or MetaCyc, so a group may be only a fragment of its pathway.

1. Acyl-CoA dehydrogenase (hexanoyl-CoA) (ACOAD2), EC 1.3.1.44
   H+ + Trans-Hex-2-enoyl-CoA + NADH <-> Hexanoyl-CoA (n-C6:0CoA) + NAD+  (cytosol)

2. Acyl-CoA dehydrogenase (octanoyl-CoA) (ACOAD3), EC 1.3.99.3
   NAD+ + Octanoyl-CoA (n-C8:0CoA) <-> H+ + NADH + Trans-Oct-2-enoyl-CoA  (cytosol)

3. Fatty acid  CoA ligase  tetradecanoate (FACOAL140)
   ATP + CoA + Tetradecanoate (n-C14:0) -> AMP + Diphosphate + Tetradecanoyl-CoA (n-C14:0CoA)  (cytosol)
   Genes: JX_bin_12_GM000767 or JX_bin_12_GM001203

4. Acyl-CoA dehydrogenase (tetradecanoyl-CoA) (ACOAD6), EC 1.3.99.3
   NAD+ + Tetradecanoyl-CoA (n-C14:0CoA) <-> H+ + NADH + Trans-Tetradec-2-enoyl-CoA  (cytosol)

Genes: JX_bin_12_GM000767, JX_bin_12_GM001203